Pathway: Fatty acid metabolism - Saccharomyces paradoxus
KEGG pathway spao01212
Organism: Saccharomyces paradoxus (Eukaryotes > Fungi > Ascomycetes > Saccharomycetes)
Derived from the reference map by orthology, which does not show that the pathway is active here.
Class: Pathway map

Fatty acid biosynthesis, elongation (module M00083, complete in this genome)
(1) Acetyl-[acyl-carrier protein] + Malonyl-[acyl-carrier protein] => Acetoacetyl-[acp]. Acetyl-[acyl-carrier protein] + Malonyl-[acyl-carrier protein] <=> Acetoacetyl-[acp] + CO2 + Acyl-carrier protein (R04355, EC 2.3.1.179, 2.3.1.86). Catalysed by fatty acid synthase subunit alpha, fungi type: SPAR_P00450; 3-oxoacyl-[acyl-carrier-protein] synthase II: SPAR_E01360.
(2) Acetoacetyl-[acp] => (3R)-3-Hydroxybutanoyl-[acyl-carrier protein]. (3R)-3-Hydroxybutanoyl-[acyl-carrier protein] + NADP+ <=> Acetoacetyl-[acp] + NADPH + H+ (R04533, EC 1.1.1.100, 2.3.1.86). Catalysed by 3-oxoacyl-[acyl-carrier protein] reductase: SPAR_K01560; fatty acid synthase subunit alpha, fungi type: SPAR_P00450.
(3) (3R)-3-Hydroxybutanoyl-[acyl-carrier protein] => But-2-enoyl-[acyl-carrier protein]. (3R)-3-Hydroxybutanoyl-[acyl-carrier protein] <=> But-2-enoyl-[acyl-carrier protein] + H2O (R04428, EC 2.3.1.86, 4.2.1.-). Catalysed by fatty acid synthase subunit beta, fungi type: SPAR_K00390; 3-hydroxyacyl-thioester dehydratase, fungi type: SPAR_H01080.
(4) But-2-enoyl-[acyl-carrier protein] => Butyryl-[acp]. Butyryl-[acp] + NADP+ <=> But-2-enoyl-[acyl-carrier protein] + NADPH + H+ (R04430, EC 2.3.1.86, 1.3.1.-). Catalysed by fatty acid synthase subunit beta, fungi type: SPAR_K00390; mitochondrial enoyl-[acyl-carrier protein] reductase / trans-2-enoyl-CoA reductase: SPAR_B01300.
(5) Butyryl-[acp] + Malonyl-[acyl-carrier protein] => 3-Oxohexanoyl-[acp]. Butyryl-[acp] + Malonyl-[acyl-carrier protein] <=> 3-Oxohexanoyl-[acp] + CO2 + Acyl-carrier protein (R04952, EC 2.3.1.179, 2.3.1.86). Catalysed by fatty acid synthase subunit alpha, fungi type: SPAR_P00450; 3-oxoacyl-[acyl-carrier-protein] synthase II: SPAR_E01360.
(6) 3-Oxohexanoyl-[acp] => (3R)-3-Hydroxyhexanoyl-[acyl-carrier protein]. (3R)-3-Hydroxyhexanoyl-[acyl-carrier protein] + NADP+ <=> 3-Oxohexanoyl-[acp] + NADPH + H+ (R04953, EC 1.1.1.100, 2.3.1.86). Catalysed by 3-oxoacyl-[acyl-carrier protein] reductase: SPAR_K01560; fatty acid synthase subunit alpha, fungi type: SPAR_P00450.
(7) (3R)-3-Hydroxyhexanoyl-[acyl-carrier protein] => trans-Hex-2-enoyl-[acp]. (3R)-3-Hydroxyhexanoyl-[acyl-carrier protein] <=> trans-Hex-2-enoyl-[acp] + H2O (R04954, EC 2.3.1.86, 4.2.1.-). Catalysed by fatty acid synthase subunit beta, fungi type: SPAR_K00390; 3-hydroxyacyl-thioester dehydratase, fungi type: SPAR_H01080.
(8) trans-Hex-2-enoyl-[acp] => Hexanoyl-[acp]. Hexanoyl-[acp] + NADP+ <=> trans-Hex-2-enoyl-[acp] + NADPH + H+ (R04956, EC 2.3.1.86, 1.3.1.-). Catalysed by fatty acid synthase subunit beta, fungi type: SPAR_K00390; mitochondrial enoyl-[acyl-carrier protein] reductase / trans-2-enoyl-CoA reductase: SPAR_B01300.
(9) Hexanoyl-[acp] + Malonyl-[acyl-carrier protein] => 3-Oxooctanoyl-[acp]. Hexanoyl-[acp] + Malonyl-[acyl-carrier protein] <=> 3-Oxooctanoyl-[acp] + CO2 + Acyl-carrier protein (R04957, EC 2.3.1.179, 2.3.1.86). Catalysed by fatty acid synthase subunit alpha, fungi type: SPAR_P00450; 3-oxoacyl-[acyl-carrier-protein] synthase II: SPAR_E01360.
(10) 3-Oxooctanoyl-[acp] => (3R)-3-Hydroxyoctanoyl-[acyl-carrier protein]. (3R)-3-Hydroxyoctanoyl-[acyl-carrier protein] + NADP+ <=> 3-Oxooctanoyl-[acp] + NADPH + H+ (R04536, EC 1.1.1.100, 2.3.1.86). Catalysed by 3-oxoacyl-[acyl-carrier protein] reductase: SPAR_K01560; fatty acid synthase subunit alpha, fungi type: SPAR_P00450.
(11) (3R)-3-Hydroxyoctanoyl-[acyl-carrier protein] => trans-Oct-2-enoyl-[acp]. (3R)-3-Hydroxyoctanoyl-[acyl-carrier protein] <=> trans-Oct-2-enoyl-[acp] + H2O (R04537, EC 2.3.1.86, 4.2.1.-). Catalysed by fatty acid synthase subunit beta, fungi type: SPAR_K00390; 3-hydroxyacyl-thioester dehydratase, fungi type: SPAR_H01080.
(12) trans-Oct-2-enoyl-[acp] => Octanoyl-[acp]. Octanoyl-[acp] + NADP+ <=> trans-Oct-2-enoyl-[acp] + NADPH + H+ (R04959, EC 2.3.1.86, 1.3.1.-). Catalysed by fatty acid synthase subunit beta, fungi type: SPAR_K00390; mitochondrial enoyl-[acyl-carrier protein] reductase / trans-2-enoyl-CoA reductase: SPAR_B01300.
(13) Octanoyl-[acp] + Malonyl-[acyl-carrier protein] => 3-Oxodecanoyl-[acp]. Octanoyl-[acp] + Malonyl-[acyl-carrier protein] <=> 3-Oxodecanoyl-[acp] + CO2 + Acyl-carrier protein (R04960, EC 2.3.1.179, 2.3.1.86). Catalysed by fatty acid synthase subunit alpha, fungi type: SPAR_P00450; 3-oxoacyl-[acyl-carrier-protein] synthase II: SPAR_E01360.
(14) 3-Oxodecanoyl-[acp] => (3R)-3-Hydroxydecanoyl-[acyl-carrier protein]. (3R)-3-Hydroxydecanoyl-[acyl-carrier protein] + NADP+ <=> 3-Oxodecanoyl-[acp] + NADPH (R04534, EC 1.1.1.100, 2.3.1.86). Catalysed by 3-oxoacyl-[acyl-carrier protein] reductase: SPAR_K01560; fatty acid synthase subunit alpha, fungi type: SPAR_P00450.
(15) (3R)-3-Hydroxydecanoyl-[acyl-carrier protein] => trans-Dec-2-enoyl-[acp]. (3R)-3-Hydroxydecanoyl-[acyl-carrier protein] <=> trans-Dec-2-enoyl-[acp] + H2O (R04535, EC 2.3.1.86, 4.2.1.-). Catalysed by fatty acid synthase subunit beta, fungi type: SPAR_K00390; 3-hydroxyacyl-thioester dehydratase, fungi type: SPAR_H01080.
(16) trans-Dec-2-enoyl-[acp] => Decanoyl-[acp]. Decanoyl-[acp] + NADP+ <=> trans-Dec-2-enoyl-[acp] + NADPH + H+ (R04962, EC 2.3.1.86, 1.3.1.-). Catalysed by fatty acid synthase subunit beta, fungi type: SPAR_K00390; mitochondrial enoyl-[acyl-carrier protein] reductase / trans-2-enoyl-CoA reductase: SPAR_B01300.
(17) Decanoyl-[acp] + Malonyl-[acyl-carrier protein] => 3-Oxododecanoyl-[acp]. Decanoyl-[acp] + Malonyl-[acyl-carrier protein] <=> 3-Oxododecanoyl-[acp] + CO2 + Acyl-carrier protein (R04963, EC 2.3.1.179, 2.3.1.86). Catalysed by fatty acid synthase subunit alpha, fungi type: SPAR_P00450; 3-oxoacyl-[acyl-carrier-protein] synthase II: SPAR_E01360.
(18) 3-Oxododecanoyl-[acp] => (3R)-3-Hydroxydodecanoyl-[acyl-carrier protein]. (3R)-3-Hydroxydodecanoyl-[acyl-carrier protein] + NADP+ <=> 3-Oxododecanoyl-[acp] + NADPH + H+ (R04964, EC 1.1.1.100, 2.3.1.86). Catalysed by 3-oxoacyl-[acyl-carrier protein] reductase: SPAR_K01560; fatty acid synthase subunit alpha, fungi type: SPAR_P00450.
(19) (3R)-3-Hydroxydodecanoyl-[acyl-carrier protein] => trans-Dodec-2-enoyl-[acp]. (3R)-3-Hydroxydodecanoyl-[acyl-carrier protein] <=> trans-Dodec-2-enoyl-[acp] + H2O (R04965, EC 2.3.1.86, 4.2.1.-). Catalysed by fatty acid synthase subunit beta, fungi type: SPAR_K00390; 3-hydroxyacyl-thioester dehydratase, fungi type: SPAR_H01080.
(20) trans-Dodec-2-enoyl-[acp] => Dodecanoyl-[acyl-carrier protein]. Dodecanoyl-[acyl-carrier protein] + NADP+ <=> trans-Dodec-2-enoyl-[acp] + NADPH + H+ (R04725, EC 2.3.1.86, 1.3.1.-). Catalysed by fatty acid synthase subunit beta, fungi type: SPAR_K00390; mitochondrial enoyl-[acyl-carrier protein] reductase / trans-2-enoyl-CoA reductase: SPAR_B01300.
(21) Dodecanoyl-[acyl-carrier protein] + Malonyl-[acyl-carrier protein] => 3-Oxotetradecanoyl-[acp]. Dodecanoyl-[acyl-carrier protein] + Malonyl-[acyl-carrier protein] <=> 3-Oxotetradecanoyl-[acp] + CO2 + Acyl-carrier protein (R04726, EC 2.3.1.179, 2.3.1.86). Catalysed by fatty acid synthase subunit alpha, fungi type: SPAR_P00450; 3-oxoacyl-[acyl-carrier-protein] synthase II: SPAR_E01360.
(22) 3-Oxotetradecanoyl-[acp] => (3R)-3-Hydroxytetradecanoyl-[acyl-carrier protein]. (3R)-3-Hydroxytetradecanoyl-[acyl-carrier protein] + NADP+ <=> 3-Oxotetradecanoyl-[acp] + NADPH + H+ (R04566, EC 1.1.1.100, 2.3.1.86). Catalysed by 3-oxoacyl-[acyl-carrier protein] reductase: SPAR_K01560; fatty acid synthase subunit alpha, fungi type: SPAR_P00450.
(23) (3R)-3-Hydroxytetradecanoyl-[acyl-carrier protein] => trans-Tetradec-2-enoyl-[acp]. (3R)-3-Hydroxytetradecanoyl-[acyl-carrier protein] <=> trans-Tetradec-2-enoyl-[acp] + H2O (R04568, EC 2.3.1.86, 4.2.1.-). Catalysed by fatty acid synthase subunit beta, fungi type: SPAR_K00390; 3-hydroxyacyl-thioester dehydratase, fungi type: SPAR_H01080.
(24) trans-Tetradec-2-enoyl-[acp] => Tetradecanoyl-[acp]. Tetradecanoyl-[acp] + NADP+ <=> trans-Tetradec-2-enoyl-[acp] + NADPH + H+ (R04967, EC 2.3.1.86, 1.3.1.-). Catalysed by fatty acid synthase subunit beta, fungi type: SPAR_K00390; mitochondrial enoyl-[acyl-carrier protein] reductase / trans-2-enoyl-CoA reductase: SPAR_B01300.
(25) Tetradecanoyl-[acp] + Malonyl-[acyl-carrier protein] => 3-Oxohexadecanoyl-[acp]. Tetradecanoyl-[acp] + Malonyl-[acyl-carrier protein] <=> 3-Oxohexadecanoyl-[acp] + CO2 + Acyl-carrier protein (R04968, EC 2.3.1.179, 2.3.1.86). Catalysed by fatty acid synthase subunit alpha, fungi type: SPAR_P00450; 3-oxoacyl-[acyl-carrier-protein] synthase II: SPAR_E01360.
(26) 3-Oxohexadecanoyl-[acp] => (3R)-3-Hydroxypalmitoyl-[acyl-carrier protein]. (3R)-3-Hydroxypalmitoyl-[acyl-carrier protein] + NADP+ <=> 3-Oxohexadecanoyl-[acp] + NADPH + H+ (R04543, EC 1.1.1.100, 2.3.1.86). Catalysed by 3-oxoacyl-[acyl-carrier protein] reductase: SPAR_K01560; fatty acid synthase subunit alpha, fungi type: SPAR_P00450.
(27) (3R)-3-Hydroxypalmitoyl-[acyl-carrier protein] => trans-Hexadec-2-enoyl-[acp]. (3R)-3-Hydroxypalmitoyl-[acyl-carrier protein] <=> trans-Hexadec-2-enoyl-[acp] + H2O (R04544, EC 2.3.1.86, 4.2.1.-). Catalysed by fatty acid synthase subunit beta, fungi type: SPAR_K00390; 3-hydroxyacyl-thioester dehydratase, fungi type: SPAR_H01080.
(28) trans-Hexadec-2-enoyl-[acp] => Hexadecanoyl-[acp]. Hexadecanoyl-[acp] + NADP+ <=> trans-Hexadec-2-enoyl-[acp] + NADPH + H+ (R04970, EC 2.3.1.86, 1.3.1.-). Catalysed by fatty acid synthase subunit beta, fungi type: SPAR_K00390; mitochondrial enoyl-[acyl-carrier protein] reductase / trans-2-enoyl-CoA reductase: SPAR_B01300.

Fatty acid biosynthesis, initiation (module M00082, complete in this genome)
(1) Acetyl-CoA => Malonyl-CoA. ATP + Acetyl-CoA + HCO3- <=> ADP + Orthophosphate + Malonyl-CoA (R00742, EC 6.4.1.2). Catalysed by acetyl-CoA carboxylase / biotin carboxylase 1: SPAR_M03230, SPAR_N03180.
(2) Malonyl-CoA => Malonyl-[acyl-carrier protein]. Malonyl-CoA + Acyl-carrier protein <=> CoA + Malonyl-[acyl-carrier protein] (R01626, EC 2.3.1.39, 2.3.1.86). Catalysed by [acyl-carrier-protein] S-malonyltransferase: SPAR_O03430; fatty acid synthase subunit beta, fungi type: SPAR_K00390.
(3) From the substrate of step 1: Acetyl-CoA => Acetyl-[acyl-carrier protein]. Acetyl-CoA + Acyl-carrier protein <=> CoA + Acetyl-[acyl-carrier protein] (R01624, EC 2.3.1.86). Catalysed by fatty acid synthase subunit beta, fungi type: SPAR_K00390.
(4) Acetyl-[acyl-carrier protein] + Malonyl-[acyl-carrier protein] => Acetoacetyl-[acp]. Reaction R04355 (SPAR_P00450, SPAR_E01360), as in step 1 of module M00083.

beta-Oxidation (module M00087, partly present)
(1) Palmitoyl-CoA => trans-Hexadec-2-enoyl-CoA. Palmitoyl-CoA + FAD <=> trans-Hexadec-2-enoyl-CoA + FADH2 (R01279, EC 1.3.3.6). Catalysed by acyl-CoA oxidase: SPAR_G00530.
(2) trans-Hexadec-2-enoyl-CoA <=> (S)-3-Hydroxyhexadecanoyl-CoA. Reaction R04738. No gene is listed for this step.
(3) (S)-3-Hydroxyhexadecanoyl-CoA <=> 3-Oxopalmitoyl-CoA. Reaction R04737. No gene is listed for this step.
(4) 3-Oxopalmitoyl-CoA <=> Tetradecanoyl-CoA + Acetyl-CoA. Tetradecanoyl-CoA + Acetyl-CoA <=> CoA + 3-Oxopalmitoyl-CoA (R03991, EC 2.3.1.16). Catalysed by acetyl-CoA acyltransferase 1: SPAR_I00100.
(5) Tetradecanoyl-CoA => trans-Tetradec-2-enoyl-CoA. Tetradecanoyl-CoA + FAD <=> trans-Tetradec-2-enoyl-CoA + FADH2 (R03990, EC 1.3.3.6). Catalysed by acyl-CoA oxidase: SPAR_G00530.
(6) trans-Tetradec-2-enoyl-CoA <=> (S)-3-Hydroxytetradecanoyl-CoA. Reaction R04740. No gene is listed for this step.
(7) (S)-3-Hydroxytetradecanoyl-CoA <=> 3-Oxotetradecanoyl-CoA. Reaction R04739. No gene is listed for this step.
(8) 3-Oxotetradecanoyl-CoA <=> Lauroyl-CoA + Acetyl-CoA. Lauroyl-CoA + Acetyl-CoA <=> CoA + 3-Oxotetradecanoyl-CoA (R03858, EC 2.3.1.16). Catalysed by acetyl-CoA acyltransferase 1: SPAR_I00100.
(9) Lauroyl-CoA => 2-trans-Dodecenoyl-CoA. Lauroyl-CoA + FAD <=> 2-trans-Dodecenoyl-CoA + FADH2 (R03857, EC 1.3.3.6). Catalysed by acyl-CoA oxidase: SPAR_G00530.
(10) 2-trans-Dodecenoyl-CoA <=> (S)-3-Hydroxydodecanoyl-CoA. Reaction R04170. No gene is listed for this step.
(11) (S)-3-Hydroxydodecanoyl-CoA <=> 3-Oxododecanoyl-CoA. Reaction R04741. No gene is listed for this step.
(12) 3-Oxododecanoyl-CoA <=> Decanoyl-CoA + Acetyl-CoA. Decanoyl-CoA + Acetyl-CoA <=> CoA + 3-Oxododecanoyl-CoA (R04742, EC 2.3.1.16). Catalysed by acetyl-CoA acyltransferase 1: SPAR_I00100.
(13) Decanoyl-CoA => trans-Dec-2-enoyl-CoA. Decanoyl-CoA + FAD <=> trans-Dec-2-enoyl-CoA + FADH2 (R04754, EC 1.3.3.6). Catalysed by acyl-CoA oxidase: SPAR_G00530.
(14) trans-Dec-2-enoyl-CoA <=> (S)-Hydroxydecanoyl-CoA. Reaction R04744. No gene is listed for this step.
(15) (S)-Hydroxydecanoyl-CoA <=> 3-Oxodecanoyl-CoA. Reaction R04743. No gene is listed for this step.
(16) 3-Oxodecanoyl-CoA <=> Octanoyl-CoA + Acetyl-CoA. Octanoyl-CoA + Acetyl-CoA <=> CoA + 3-Oxodecanoyl-CoA (R03778, EC 2.3.1.16). Catalysed by acetyl-CoA acyltransferase 1: SPAR_I00100.
(17) Octanoyl-CoA => trans-Oct-2-enoyl-CoA. Octanoyl-CoA + FAD <=> trans-Oct-2-enoyl-CoA + FADH2 (R03777, EC 1.3.3.6). Catalysed by acyl-CoA oxidase: SPAR_G00530.
(18) trans-Oct-2-enoyl-CoA <=> (S)-3-Hydroxyoctanoyl-CoA. Reaction R04746. No gene is listed for this step.
(19) (S)-3-Hydroxyoctanoyl-CoA <=> 3-Oxooctanoyl-CoA. Reaction R04745. No gene is listed for this step.
(20) 3-Oxooctanoyl-CoA <=> Hexanoyl-CoA + Acetyl-CoA. Hexanoyl-CoA + Acetyl-CoA <=> CoA + 3-Oxooctanoyl-CoA (R04747, EC 2.3.1.16). Catalysed by acetyl-CoA acyltransferase 1: SPAR_I00100.
(21) Hexanoyl-CoA => trans-Hex-2-enoyl-CoA. Hexanoyl-CoA + FAD <=> trans-Hex-2-enoyl-CoA + FADH2 (R04751, EC 1.3.3.6). Catalysed by acyl-CoA oxidase: SPAR_G00530.
(22) trans-Hex-2-enoyl-CoA <=> (S)-Hydroxyhexanoyl-CoA. Reaction R04749. No gene is listed for this step.
(23) (S)-Hydroxyhexanoyl-CoA <=> 3-Oxohexanoyl-CoA. Reaction R04748. No gene is listed for this step.
(24) 3-Oxohexanoyl-CoA <=> Butanoyl-CoA + Acetyl-CoA. Acetyl-CoA + Butanoyl-CoA <=> CoA + 3-Oxohexanoyl-CoA (R01177, EC 2.3.1.16, 2.3.1.9). Catalysed by acetyl-CoA C-acetyltransferase: SPAR_P02360; acetyl-CoA acyltransferase 1: SPAR_I00100.
(25) Butanoyl-CoA <=> Crotonoyl-CoA. Butanoyl-CoA + FAD <=> FADH2 + Crotonoyl-CoA (R01175, EC 1.3.3.6). Catalysed by acyl-CoA oxidase: SPAR_G00530.
(26) Crotonoyl-CoA <=> (S)-3-Hydroxybutanoyl-CoA. Reaction R03026. No gene is listed for this step.
(27) (S)-3-Hydroxybutanoyl-CoA <=> Acetoacetyl-CoA. Reaction R01975. No gene is listed for this step.
(28) Acetoacetyl-CoA <=> Acetyl-CoA. 2 Acetyl-CoA <=> CoA + Acetoacetyl-CoA (R00238, EC 2.3.1.16, 2.3.1.9). Catalysed by acetyl-CoA C-acetyltransferase: SPAR_P02360; acetyl-CoA acyltransferase 1: SPAR_I00100.

beta-Oxidation, peroxisome, VLCFA (module M00861, partly present)
(1) (6Z,9Z,12Z,15Z,18Z,21Z)-Tetracosahexaenoyl-CoA => (2E,6Z,9Z,12Z,15Z,18Z,21Z)-Tetracosaheptaenoyl-CoA. (6Z,9Z,12Z,15Z,18Z,21Z)-Tetracosahexaenoyl-CoA + Oxygen <=> (2E,6Z,9Z,12Z,15Z,18Z,21Z)-Tetracosaheptaenoyl-CoA + Hydrogen peroxide (R07934, EC 1.3.3.6). Catalysed by acyl-CoA oxidase: SPAR_G00530.
(2) (2E,6Z,9Z,12Z,15Z,18Z,21Z)-Tetracosaheptaenoyl-CoA => (3R,6Z,9Z,12Z,15Z,18Z,21Z)-3-Hydroxytetracosahexaenoyl-CoA. Reaction R07935. No gene is listed for this step.
(3) (3R,6Z,9Z,12Z,15Z,18Z,21Z)-3-Hydroxytetracosahexaenoyl-CoA => (6Z,9Z,12Z,15Z,18Z,21Z)-3-Oxotetracosahexaenoyl-CoA. Reaction R07936. No gene is listed for this step.
(4) (6Z,9Z,12Z,15Z,18Z,21Z)-3-Oxotetracosahexaenoyl-CoA => (4Z,7Z,10Z,13Z,16Z,19Z)-Docosahexaenoyl-CoA. (4Z,7Z,10Z,13Z,16Z,19Z)-Docosahexaenoyl-CoA + Acetyl-CoA <=> CoA + (6Z,9Z,12Z,15Z,18Z,21Z)-3-Oxotetracosahexaenoyl-CoA (R07937, EC 2.3.1.16). Catalysed by acetyl-CoA acyltransferase 1: SPAR_I00100.
(5) New starting compound: (6Z,9Z,12Z,15Z,18Z)-Tetracosapentaenoyl-CoA => (2E,6Z,9Z,12Z,15Z,18Z)-Tetracosahexaenoyl-CoA. (6Z,9Z,12Z,15Z,18Z)-Tetracosapentaenoyl-CoA + Oxygen <=> (2E,6Z,9Z,12Z,15Z,18Z)-Tetracosahexaenoyl-CoA + Hydrogen peroxide (R07950, EC 1.3.3.6). Catalysed by acyl-CoA oxidase: SPAR_G00530.
(6) (2E,6Z,9Z,12Z,15Z,18Z)-Tetracosahexaenoyl-CoA => (3R,6Z,9Z,12Z,15Z,18Z)-3-Hydroxytetracosapentaenoyl-CoA. Reaction R07951. No gene is listed for this step.
(7) (3R,6Z,9Z,12Z,15Z,18Z)-3-Hydroxytetracosapentaenoyl-CoA => (6Z,9Z,12Z,15Z,18Z)-3-Oxotetracosapentaenoyl-CoA. Reaction R07952. No gene is listed for this step.
(8) (6Z,9Z,12Z,15Z,18Z)-3-Oxotetracosapentaenoyl-CoA => (4Z,7Z,10Z,13Z,16Z)-Docosapentaenoyl-CoA. (4Z,7Z,10Z,13Z,16Z)-Docosapentaenoyl-CoA + Acetyl-CoA <=> CoA + (6Z,9Z,12Z,15Z,18Z)-3-Oxotetracosapentaenoyl-CoA (R07953, EC 2.3.1.16). Catalysed by acetyl-CoA acyltransferase 1: SPAR_I00100.

Further reactions
- trans-Hex-2-enoyl-CoA => Hexanoyl-CoA. trans-Hex-2-enoyl-CoA + NADPH + H+ <=> Hexanoyl-CoA + NADP+ (R06985, EC 1.3.1.38). Catalysed by mitochondrial enoyl-[acyl-carrier protein] reductase / trans-2-enoyl-CoA reductase: SPAR_B01300.
- trans-Oct-2-enoyl-CoA => Octanoyl-CoA. Octanoyl-CoA + NADP+ <=> trans-Oct-2-enoyl-CoA + NADPH + H+ (R03776, EC 1.3.1.38). Catalysed by mitochondrial enoyl-[acyl-carrier protein] reductase / trans-2-enoyl-CoA reductase: SPAR_B01300.
- trans-Dec-2-enoyl-CoA => Decanoyl-CoA. Decanoyl-CoA + NADP+ <=> trans-Dec-2-enoyl-CoA + NADPH + H+ (R04753, EC 1.3.1.38). Catalysed by mitochondrial enoyl-[acyl-carrier protein] reductase / trans-2-enoyl-CoA reductase: SPAR_B01300.
- 2-trans-Dodecenoyl-CoA => Lauroyl-CoA. Lauroyl-CoA + NADP+ <=> 2-trans-Dodecenoyl-CoA + NADPH + H+ (R03856, EC 1.3.1.38). Catalysed by mitochondrial enoyl-[acyl-carrier protein] reductase / trans-2-enoyl-CoA reductase: SPAR_B01300.
- trans-Tetradec-2-enoyl-CoA => Tetradecanoyl-CoA. Tetradecanoyl-CoA + NADP+ <=> trans-Tetradec-2-enoyl-CoA + NADPH + H+ (R03989, EC 1.3.1.38). Catalysed by mitochondrial enoyl-[acyl-carrier protein] reductase / trans-2-enoyl-CoA reductase: SPAR_B01300.
- trans-Hexadec-2-enoyl-CoA => Palmitoyl-CoA. Palmitoyl-CoA + NADP+ <=> trans-Hexadec-2-enoyl-CoA + NADPH + H+ (R01278, EC 1.3.1.38). Catalysed by mitochondrial enoyl-[acyl-carrier protein] reductase / trans-2-enoyl-CoA reductase: SPAR_B01300.
- Hexadecanoic acid => Palmitoyl-CoA. ATP + Hexadecanoic acid + CoA <=> AMP + Palmitoyl-CoA + Diphosphate (R01280, EC 6.2.1.3). Catalysed by long-chain-fatty-acid---CoA ligase: SPAR_E00850, SPAR_I01480, SPAR_M03630, SPAR_O04260.
- Hexadecanoyl-[acp] => 3-Oxostearoyl-[acp]. Hexadecanoyl-[acp] + Malonyl-[acyl-carrier protein] <=> 3-Oxostearoyl-[acp] + Acyl-carrier protein + CO2 (R07762, EC 2.3.1.179, 2.3.1.199). Catalysed by 3-oxoacyl-[acyl-carrier-protein] synthase II: SPAR_E01360; fatty acid elongase 2: SPAR_C00890, SPAR_J00240; fatty acid elongase 3: SPAR_L03830.
- 3-Oxostearoyl-[acp] => (3R)-3-Hydroxyoctadecanoyl-[acyl-carrier protein]. 3-Oxostearoyl-[acp] + NADPH + H+ <=> (3R)-3-Hydroxyoctadecanoyl-[acyl-carrier protein] + NADP+ (R07763, EC 1.1.1.100). Catalysed by 3-oxoacyl-[acyl-carrier protein] reductase: SPAR_K01560.
- Hexadecanoyl-[acp] => Palmitoyl-CoA. Hexadecanoyl-[acp] + CoA <=> Palmitoyl-CoA + Acyl-carrier protein (R10700, EC 2.3.1.86). Catalysed by fatty acid synthase subunit beta, fungi type: SPAR_K00390.
- Palmitoyl-CoA => 3-Oxostearoyl-CoA. Malonyl-CoA + Palmitoyl-CoA <=> 3-Oxostearoyl-CoA + CoA + CO2 (R07758, EC 2.3.1.199). Catalysed by fatty acid elongase 2: SPAR_C00890, SPAR_J00240; fatty acid elongase 3: SPAR_L03830.
- 3-Oxostearoyl-CoA => 3-Hydroxyoctadecanoyl-CoA. 3-Oxostearoyl-CoA + NADPH + H+ <=> 3-Hydroxyoctadecanoyl-CoA + NADP+ (R07759, EC 1.1.1.330). Catalysed by 17beta-estradiol 17-dehydrogenase / very-long-chain 3-oxoacyl-CoA reductase: SPAR_B02580.
- 3-Hydroxyoctadecanoyl-CoA => (2E)-Octadecenoyl-CoA. 3-Hydroxyoctadecanoyl-CoA <=> (2E)-Octadecenoyl-CoA + H2O (R07760, EC 4.2.1.134). Catalysed by very-long-chain (3R)-3-hydroxyacyl-CoA dehydratase: SPAR_J01090.
- (2E)-Octadecenoyl-CoA => Stearoyl-CoA. (2E)-Octadecenoyl-CoA + NADPH + H+ <=> Stearoyl-CoA + NADP+ (R07761, EC 1.3.1.93). Catalysed by very-long-chain enoyl-CoA reductase: SPAR_D02100.
- Links Stearoyl-CoA and Oleoyl-CoA. Stearoyl-CoA + 2 Ferrocytochrome b5 + Oxygen + 2 H+ <=> Oleoyl-CoA + 2 Ferricytochrome b5 + 2 H2O (R02222, EC 1.14.19.1). Catalysed by stearoyl-CoA desaturase (Delta-9 desaturase): SPAR_G01860.

Modules complete in this genome
- beta-Oxidation, acyl-CoA synthesis (M00086)
- Fatty acid elongation in endoplasmic reticulum (M00415)
- Fatty acid biosynthesis, initiation (M00082)
- Fatty acid biosynthesis, elongation (M00083)
- Fatty acid biosynthesis in mitochondria, fungi (M00874)
